Butanoate metabolism in Escherichia coli KTE39
Subsystem of AGORA2 Escherichia coli KTE39, a genome-scale metabolic model of Escherichia coli KTE39, version 2.01. It holds 10 reactions and 12 genes.

1. Acetyl-CoA:acetoacetyl-CoA transferase, reversible, EC 2.8.3.8
   Acetoacetyl-CoA + Acetate <=> Acetoacetate + Acetyl-CoA  (cytosol)
   Genes: (WG9_RS12370 or WG9_RS24070 or WG9_RS09800) and (WG9_RS24070 or WG9_RS09795 or WG9_RS12370)

2. (R)-3-Hydroxybutanoate:NAD+ oxidoreductase, EC 1.1.1.30
   (R)-3-hydroxybutyrate + NAD+ <=> Acetoacetate + H+ + NADH  (cytosol)
   Genes: WG9_RS07645

3. Acetyl-CoA:butyrate-CoA transferase, reversible, EC 2.8.3.8
   Acetate + Butanoyl-CoA <=> Acetyl-CoA + Butyrate  (cytosol)
   Genes: (WG9_RS12370 or WG9_RS24070 or WG9_RS09800) and (WG9_RS09795 or WG9_RS12370 or WG9_RS24070)

4. glutaryl-CoA dehydrogenase, EC 1.3.8.6
   FAD + glutaryl-CoA(5-) + H+ => crotonoyl-CoA(4-) + CO2 + FADH2  (cytosol)

5. acyl-CoA dehydrogenase (butanoyl-CoA), EC 1.3.8.1
   crotonoyl-CoA(4-) + H+ + NADH <=> Butanoyl-CoA + NAD+  (cytosol)
   Genes: WG9_RS20065

6. malate decarboxylating oxidoreductase (decarboxylating), EC 1.1.1.83
   D-Malate + NAD+ => CO2 + NADH + Pyruvate  (cytosol)
   Genes: WG9_RS0125490 and WG9_RS0125490

7. acetoacetyl-CoA reductase reversible
   Acetoacetyl-CoA + H+ + NADPH => (S)-3-hydroxybutanoyl-CoA(4-) + NADP+  (cytosol)
   Genes: WP_000982270.1 or WP_000982270.1

8. (S)-3-Hydroxybutanoyl-coa[c] 3-epimerase, EC 5.1.2.3
   (S)-3-hydroxybutanoyl-CoA(4-) <=> (R)-3-hydroxybutanoyl-CoA(4-)  (cytosol)
   Genes: (WG9_RS01415 or WG9_RS09235) or (WG9_RS01415 or WG9_RS09235)

9. succinate-semialdehyde dehydrogenase (NAD), reversible, EC 1.2.1.16, 1.2.1.24
   H2O + NAD+ + Succinic semialdehyde <=> 2 H+ + NADH + Succinate  (cytosol)
   Genes: WG9_RS13315

10. succinate-semialdehyde dehydrogenase (NADP), reversible, EC 1.2.1.16
   H2O + NADP+ + Succinic semialdehyde <=> 2 H+ + NADPH + Succinate  (cytosol)
   Genes: WG9_RS08040